One subsystem of 1206730.4 (emmamglass/ProbioticsAndWomensHealth), a genome-scale metabolic model of Nocardia higoensis NBRC 100133: 4 reactions and 6 genes.
The model file names no subsystems; reactions are grouped by the subsystem or pathway that their identifiers have in BiGG, VMH, KEGG or MetaCyc, so a group may be only a fragment of its pathway.
Identifiers like nod:FOH10_23990 are KEGG genes, often of other species, which seem to stand in for this genome's matching genes.

1. Penicillin amidohydrolase, EC 3.5.1.11
   Penam + H2O <-> 6-Aminopenicillanate + Carboxylic acid  (cytosol)
   Genes: nod:FOH10_23990

2. Cephalosporin-C acetylhdrolase, EC 3.1.1.41
   Cephalosporin C + H2O <-> Deacetylcephalosporin C + Acetate + H+  (cytosol)
   Genes: cphy:B5808_16080

3. N-(5-Amino-5-Carboxypentanoyl)-L-Cysteinyl-D-Valine Synthase, EC 6.3.2.26
   H2O + 3 ATP + L-Cysteine + L-Valine + L-2-Aminoadipate -> ACV + 3 PPi + 3 AMP + 6 H+  (cytosol)
   Genes: psuu:Psuf_059700 or aab:A4R43_03220 or sct:SCAT_5684

4. penicillin-N,2-oxoglutarate:oxygen oxidoreductase (ring-expanding), EC 1.14.20.1
   Penicillin N + O2 + 2-Oxoglutarate -> DAOC + H2O + CO2 + Succinate  (cytosol)
   Genes: sclf:BB341_07740

Subsystem: Penicillin and cephalosporin biosynthesis